Pathway: Biosynthesis of secondary metabolites - Klebsiella electrica (part 2 of 3)
KEGG pathway ree01110
Organism: Klebsiella electrica (Prokaryotes > Bacteria > Enterobacteria > Klebsiella)
Projected from a reference pathway through KEGG orthologs, so not all of it need apply to this organism.

Leucine biosynthesis, 2-oxoisovalerate => 2-oxoisocaproate (module M00432, complete in this genome):
3. (2R,3S)-3-Isopropylmalate => 4-Methyl-2-oxopentanoate. (2R,3S)-3-Isopropylmalate + NAD+ <=> (2S)-2-Isopropyl-3-oxosuccinate + NADH + H+ (R04426, EC 1.1.1.85). Catalysed by 3-isopropylmalate dehydrogenase: leuB (electrica_04259). Then: 4-Methyl-2-oxopentanoate + CO2 <=> (2S)-2-Isopropyl-3-oxosuccinate (R01652). Non-enzymatic.

dTDP-L-Rha biosynthesis, Glc-1P => dTDP-L-Rha (module M00793, complete in this genome):
1. D-Glucose 1-phosphate <=> dTDP-glucose. dTTP + D-Glucose 1-phosphate <=> Diphosphate + dTDP-glucose (R02328, EC 2.7.7.24). Catalysed by glucose-1-phosphate thymidylyltransferase: rmlA2 (electrica_01672).
2. dTDP-glucose <=> dTDP-4-oxo-6-deoxy-D-glucose. dTDP-glucose <=> dTDP-4-oxo-6-deoxy-D-glucose + H2O (R06513, EC 4.2.1.46). Catalysed by dTDP-glucose 4,6-dehydratase: rffG (electrica_01669).
3. dTDP-4-oxo-6-deoxy-D-glucose <=> dTDP-4-dehydro-beta-L-rhamnose (R06514, EC 5.1.3.13). Catalysed by dTDP-4-dehydrorhamnose 3,5-epimerase: rmlC (electrica_01673).
4. dTDP-4-dehydro-beta-L-rhamnose <=> dTDP-L-rhamnose. dTDP-L-rhamnose + NADP+ <=> dTDP-4-dehydro-beta-L-rhamnose + NADPH + H+ (R02777, EC 1.1.1.133). Catalysed by dTDP-4-dehydrorhamnose reductase: rfbD_1 (electrica_01674).

Phenylalanine biosynthesis, chorismate => phenylpyruvate => phenylalanine (module M00024, complete in this genome):
1. Chorismate <=> Prephenate (R01715, EC 5.4.99.5). Catalysed by chorismate mutase / prephenate dehydratase: pheA (electrica_01166); chorismate mutase / prephenate dehydrogenase: tyrA (electrica_01164).
2. Prephenate <=> Phenylpyruvate. Prephenate <=> Phenylpyruvate + H2O + CO2 (R01373, EC 4.2.1.51, 4.2.1.91). Catalysed by cyclohexadienyl dehydratase: pheC (electrica_01070); chorismate mutase / prephenate dehydratase: pheA.
3. Phenylpyruvate <=> L-Phenylalanine. L-Phenylalanine + 2-Oxoglutarate <=> Phenylpyruvate + L-Glutamate (R00694, EC 2.6.1.1, 2.6.1.57, 2.6.1.9). Catalysed by aspartate aminotransferase: electrica_01738; aspartate aminotransferase: aspC (electrica_03356); histidinol-phosphate aminotransferase: hisC; aromatic-amino-acid transaminase: tyrB_2 (electrica_04748).

Cysteine biosynthesis, serine => cysteine (module M00021, complete in this genome):
1. L-Serine <=> O-Acetyl-L-serine. L-Serine + Acetyl-CoA <=> O-Acetyl-L-serine + CoA (R00586, EC 2.3.1.30). Catalysed by serine O-acetyltransferase: cysE (electrica_00138).
2. O-Acetyl-L-serine + Hydrogen sulfide <=> L-Cysteine. O-Acetyl-L-serine + Hydrogen sulfide <=> L-Cysteine + Acetate (R00897, EC 2.5.1.47). Catalysed by cysteine synthase: sbnA (electrica_03909).

C10-C20 isoprenoid biosynthesis, bacteria (module M00364, complete in this genome):
1. Dimethylallyl diphosphate + Isopentenyl diphosphate <=> Geranyl diphosphate. Dimethylallyl diphosphate + Isopentenyl diphosphate <=> Diphosphate + Geranyl diphosphate (R01658, EC 2.5.1.1). Catalysed by farnesyl diphosphate synthase: ispA (electrica_03947).
2. Geranyl diphosphate + Isopentenyl diphosphate <=> trans,trans-Farnesyl diphosphate. Geranyl diphosphate + Isopentenyl diphosphate <=> Diphosphate + trans,trans-Farnesyl diphosphate (R02003, EC 2.5.1.10). Catalysed by farnesyl diphosphate synthase: ispA.
3. trans,trans-Farnesyl diphosphate + Isopentenyl diphosphate <=> Geranylgeranyl diphosphate. Reaction R02061. No gene is listed for this step.

Lysine biosynthesis, DAP aminotransferase pathway, aspartate => lysine (module M00527, partly present):
1. L-Aspartate <=> 4-Phospho-L-aspartate. Reaction R00480 (lysC, thrA, metL), as in step 1 of module M00018.
2. 4-Phospho-L-aspartate <=> L-Aspartate 4-semialdehyde. Reaction R02291 (asd), as in step 2 of module M00018.
3. L-Aspartate 4-semialdehyde <=> (2S,4S)-4-Hydroxy-2,3,4,5-tetrahydrodipicolinate. L-Aspartate 4-semialdehyde + Pyruvate <=> (2S,4S)-4-Hydroxy-2,3,4,5-tetrahydrodipicolinate + H2O (R10147, EC 4.3.3.7). Catalysed by 4-hydroxy-tetrahydrodipicolinate synthase: dapA_1 (electrica_01325), dapA_2 (electrica_04972).
4. (2S,4S)-4-Hydroxy-2,3,4,5-tetrahydrodipicolinate <=> 2,3,4,5-Tetrahydrodipicolinate. 2,3,4,5-Tetrahydrodipicolinate + NAD+ + H2O <=> (2S,4S)-4-Hydroxy-2,3,4,5-tetrahydrodipicolinate + NADH + H+ (R04198, EC 1.17.1.8). Catalysed by 4-hydroxy-tetrahydrodipicolinate reductase: dapB (electrica_04296). Alternatively: 2,3,4,5-Tetrahydrodipicolinate + NADP+ + H2O <=> (2S,4S)-4-Hydroxy-2,3,4,5-tetrahydrodipicolinate + NADPH + H+ (R04199, EC 1.17.1.8). Catalysed by 4-hydroxy-tetrahydrodipicolinate reductase: dapB.
5. 2,3,4,5-Tetrahydrodipicolinate <=> LL-2,6-Diaminoheptanedioate. Reaction R07613. No gene is listed for this step.
6. LL-2,6-Diaminoheptanedioate <=> meso-2,6-Diaminoheptanedioate (R02735, EC 5.1.1.7). Catalysed by diaminopimelate epimerase: dapF (electrica_04881).
7. meso-2,6-Diaminoheptanedioate <=> L-Lysine. meso-2,6-Diaminoheptanedioate <=> L-Lysine + CO2 (R00451, EC 4.1.1.20). Catalysed by diaminopimelate decarboxylase: lysA (electrica_00864).

Ornithine-ammonia cycle (module M00978, partly present):
1. Ammonia <=> L-Glutamine. ATP + L-Glutamate + Ammonia <=> ADP + Orthophosphate + L-Glutamine (R00253, EC 6.3.1.2). Catalysed by glutamine synthetase: glnA (electrica_05000).
2. L-Glutamine <=> Carbamoyl phosphate. 2 ATP + L-Glutamine + HCO3- + H2O <=> 2 ADP + Orthophosphate + L-Glutamate + Carbamoyl phosphate (R00575, EC 6.3.5.5). Catalysed by carbamoyl-phosphate synthase large subunit: carB (electrica_04294); carbamoyl-phosphate synthase small subunit: carA (electrica_04295).
3. Carbamoyl phosphate <=> L-Citrulline. Carbamoyl phosphate + L-Ornithine <=> Orthophosphate + L-Citrulline (R01398, EC 2.1.3.3). Catalysed by ornithine carbamoyltransferase: argI (electrica_04550).
4. L-Citrulline <=> N-(L-Arginino)succinate. ATP + L-Citrulline + L-Aspartate <=> AMP + Diphosphate + N-(L-Arginino)succinate (R01954, EC 6.3.4.5). Catalysed by argininosuccinate synthase: argG (electrica_00511).
5. N-(L-Arginino)succinate <=> L-Arginine. N-(L-Arginino)succinate <=> Fumarate + L-Arginine (R01086, EC 4.3.2.1). Catalysed by argininosuccinate lyase: argH (electrica_04937).
6. L-Arginine <=> CO2 + Ammonia. Reaction R13308. No gene is listed for this step.

Trehalose biosynthesis, D-glucose-1P => trehalose (module M00565, partly present):
1. D-Glucose 1-phosphate <=> ADP-glucose. ATP + D-Glucose 1-phosphate <=> Diphosphate + ADP-glucose (R00948, EC 2.7.7.27). Catalysed by glucose-1-phosphate adenylyltransferase: glgC_1 (electrica_00303).
2. ADP-glucose <=> Amylose. ADP-glucose + Amylose <=> ADP + Amylose (R02421, EC 2.4.1.21). Catalysed by starch synthase: glgA_1 (electrica_00304), glgA_2 (electrica_05229).
3. Amylose <=> Starch (R02110, EC 2.4.1.18). Catalysed by 1,4-alpha-glucan branching enzyme: glgB (electrica_00301).
4. Starch <=> Maltodextrin. Reaction R11261. No gene is listed for this step.
5. Maltodextrin <=> 1-alpha-D-[(1->4)-alpha-D-Glucosyl](n-1)-alpha-D-glucopyranoside. Reaction R01824. No gene is listed for this step.
6. 1-alpha-D-[(1->4)-alpha-D-Glucosyl](n-1)-alpha-D-glucopyranoside <=> alpha,alpha-Trehalose. Reaction R11256. No gene is listed for this step.

Further reactions:
* 3-Oxo-OPC8-CoA <=> OPC6-CoA. OPC6-CoA + Acetyl-CoA <=> CoA + 3-Oxo-OPC8-CoA (R07891, EC 2.3.1.16). Catalysed by acetyl-CoA acyltransferase: fadI (electrica_01416), fadA (electrica_04850).
* 3-Oxo-OPC6-CoA <=> OPC4-CoA. OPC4-CoA + Acetyl-CoA <=> CoA + 3-Oxo-OPC6-CoA (R07895, EC 2.3.1.16). Catalysed by acetyl-CoA acyltransferase: fadI, fadA.
* 3-Oxo-OPC4-CoA <=> (+)-7-Isojasmonic acid CoA. (+)-7-Isojasmonic acid CoA + Acetyl-CoA <=> CoA + 3-Oxo-OPC4-CoA (R07899, EC 2.3.1.16). Catalysed by acetyl-CoA acyltransferase: fadI, fadA.
* Acetyl-CoA <=> Acetoacetyl-CoA. 2 Acetyl-CoA <=> CoA + Acetoacetyl-CoA (R00238, EC 2.3.1.16, 2.3.1.9). Catalysed by acetyl-CoA C-acetyltransferase: thlA_3 (electrica_00848), thlA_4 (electrica_02177); acetyl-CoA acyltransferase: fadI, fadA.
* trans-Anhydromevalonate 5-phosphate <=> Isopentenyl phosphate. trans-Anhydromevalonate 5-phosphate <=> Isopentenyl phosphate + CO2 (R12895, EC 4.1.1.126). Catalysed by flavin prenyltransferase: pad1_1, pad1_2.
* 2-Phosphoglycolate <=> Glycolate. 2-Phosphoglycolate + H2O <=> Glycolate + Orthophosphate (R01334, EC 3.1.3.18). Catalysed by phosphoglycolate phosphatase: gph (electrica_00347).
* Glyoxylate + L-Glutamate <=> 2-Oxoglutarate + Glycine. Glycine + 2-Oxoglutarate <=> Glyoxylate + L-Glutamate (R00372, EC 2.6.1.-). Catalysed by 2-aminoadipate transaminase: lysN (electrica_00669).
* Glycine <=> L-Serine. 5,10-Methylenetetrahydrofolate + Glycine + H2O <=> Tetrahydrofolate + L-Serine (R00945, EC 2.1.2.1). Catalysed by glycine hydroxymethyltransferase: glyA (electrica_01227).
* Hydroxypyruvate <=> D-Glycerate. D-Glycerate + NAD+ <=> Hydroxypyruvate + NADH + H+ (R01388, EC 1.1.1.81). Catalysed by glyoxylate/hydroxypyruvate/2-ketogluconate reductase: ghrB (electrica_00190); glyoxylate/hydroxypyruvate reductase: ghrA_1 (electrica_01079), ghrA_2 (electrica_03198).
* Hydroxypyruvate <=> D-Glycerate. D-Glycerate + NADP+ <=> Hydroxypyruvate + NADPH + H+ (R01392, EC 1.1.1.79, 1.1.1.81). Catalysed by glyoxylate/hydroxypyruvate/2-ketogluconate reductase: ghrB; glyoxylate/hydroxypyruvate reductase: ghrA_1, ghrA_2.
* Glycine <=> Ammonia. Glycine + Tetrahydrofolate + NAD+ <=> 5,10-Methylenetetrahydrofolate + Ammonia + CO2 + NADH + H+ (R01221, EC 1.4.1.27). Catalysed by glycine cleavage system P protein (glycine dehydrogenase): gcvP (electrica_00776); dihydrolipoyl dehydrogenase: lpd (electrica_04074), lpdA (electrica_04217); glycine cleavage system T protein (aminomethyltransferase): gcvT (electrica_00774); glycine cleavage system H protein: gcvH (electrica_00775).
* D-Fructose 6-phosphate <=> D-Mannose 6-phosphate. D-Mannose 6-phosphate <=> D-Fructose 6-phosphate (R00772, EC 5.3.1.8). Catalysed by mannose-6-phosphate isomerase: manA (electrica_02306).
* Anthraniloyl-CoA <=> 2-Methylquinolin-4-ol. Anthraniloyl-CoA + 2 Malonyl-CoA <=> 2-Methylquinolin-4-ol + 3 CO2 + 3 CoA (R12049, EC 2.3.1.-). Catalysed by acyl carrier protein: acpP (electrica_03160).
* Indoleglycerol phosphate <=> Indole. Indoleglycerol phosphate <=> Indole + D-Glyceraldehyde 3-phosphate (R02340, EC 4.2.1.20). Catalysed by tryptophan synthase alpha chain: trpA; tryptophan synthase beta chain: trpB.
* L-Methionine <=> S-Adenosyl-L-methionine. Orthophosphate + Diphosphate + S-Adenosyl-L-methionine <=> ATP + L-Methionine + H2O (R00177, EC 2.5.1.6). Catalysed by S-adenosylmethionine synthetase: metK_1 (electrica_00752), metK_2 (electrica_01988).
* Prephenate <=> L-Arogenate. Oxaloacetate + L-Arogenate <=> L-Aspartate + Prephenate (R01731, EC 2.6.1.57). Catalysed by aromatic-amino-acid transaminase: tyrB_2.
* L-Arogenate <=> L-Phenylalanine. L-Arogenate <=> L-Phenylalanine + H2O + CO2 (R00691, EC 4.2.1.51, 4.2.1.91). Catalysed by cyclohexadienyl dehydratase: pheC; chorismate mutase / prephenate dehydratase: pheA.
* 3-Dehydroshikimate <=> 3,4-Dihydroxybenzoate. 3-Dehydroshikimate <=> 3,4-Dihydroxybenzoate + H2O (R01627, EC 4.2.1.118). Catalysed by 3-dehydroshikimate dehydratase: lly (electrica_02127).
* L-Lysine <=> Cadaverine. L-Lysine <=> Cadaverine + CO2 (R00462, EC 4.1.1.18). Catalysed by lysine decarboxylase: cadA (electrica_03794), ldcC (electrica_04147).
* L-Glutamate + L-Cysteine => gamma-L-Glutamyl-L-cysteine. ATP + L-Glutamate + L-Cysteine <=> ADP + Orthophosphate + gamma-L-Glutamyl-L-cysteine (R00894, EC 6.3.2.2). Catalysed by glutamate---cysteine ligase: gshA (electrica_01030).
* trans,trans-Farnesyl diphosphate <=> di-trans,poly-cis-Undecaprenyl diphosphate. trans,trans-Farnesyl diphosphate + 8 Isopentenyl diphosphate <=> di-trans,poly-cis-Undecaprenyl diphosphate + 8 Diphosphate (R06447, EC 2.5.1.31). Catalysed by undecaprenyl diphosphate synthase: ispU (electrica_04159).
* trans,trans-Farnesyl diphosphate <=> all-trans-Octaprenyl diphosphate. trans,trans-Farnesyl diphosphate + 5 Isopentenyl diphosphate <=> all-trans-Octaprenyl diphosphate + 5 Diphosphate (R09248, EC 2.5.1.90). Catalysed by octaprenyl-diphosphate synthase: ispB (electrica_00496).
* Acyl-carrier protein + Malonyl-CoA <=> Malonyl-[acyl-carrier protein]. Malonyl-CoA + Acyl-carrier protein <=> CoA + Malonyl-[acyl-carrier protein] (R01626, EC 2.3.1.39). Catalysed by [acyl-carrier-protein] S-malonyltransferase: fabD_2 (electrica_03162).
* Acetyl-CoA <=> Malonyl-CoA. ATP + Acetyl-CoA + HCO3- <=> ADP + Orthophosphate + Malonyl-CoA (R00742, EC 6.4.1.2). Catalysed by acetyl-CoA carboxylase, biotin carboxylase subunit: accC (electrica_00439); acetyl-CoA carboxylase carboxyl transferase subunit alpha: accA (electrica_04148); acetyl-CoA carboxylase carboxyl transferase subunit beta: accD_1 (electrica_01434); acetyl-CoA carboxylase biotin carboxyl carrier protein: accB (electrica_00440).
* Acetate <=> Acetyl-CoA. ATP + Acetate + CoA <=> AMP + Diphosphate + Acetyl-CoA (R00235, EC 6.2.1.1). Catalysed by acetyl-CoA synthetase: acs (electrica_04719).
* Propanoyl-CoA + Acetyl-CoA <=> 2-Methylacetoacetyl-CoA. Propanoyl-CoA + Acetyl-CoA <=> CoA + 2-Methylacetoacetyl-CoA (R00927, EC 2.3.1.16). Catalysed by acetyl-CoA acyltransferase: fadI, fadA.
* cis-beta-D-Glucosyl-2-hydroxycinnamate <=> cis-2-Hydroxycinnamate. cis-beta-D-Glucosyl-2-hydroxycinnamate + H2O <=> cis-2-Hydroxycinnamate + D-Glucose (R04998, EC 3.2.1.21). Catalysed by beta-glucosidase: bglX_1 (electrica_01582), bglX_2 (electrica_02538).
* Acetaldehyde <=> Acetate. Acetaldehyde + NADP+ + H2O <=> Acetate + NADPH + H+ (R00711, EC 1.2.1.-). Catalysed by aldehyde dehydrogenase: aldB (electrica_01058).
* Malonyl-CoA <=> Dodecanoyl-[acyl-carrier protein]. Malonyl-CoA + Acetyl-CoA <=> Dodecanoyl-[acyl-carrier protein] (R11671). Catalysed by 3-oxoacyl-[acyl-carrier protein] reductase: fabG_5 (electrica_03161), fabG_7 (electrica_03485), gdh (electrica_03486); enoyl-[acyl-carrier protein] reductase I: fabI (electrica_02926); [acyl-carrier-protein] S-malonyltransferase: fabD_2.
* L-Aspartate <=> Oxaloacetate. L-Aspartate + 2-Oxoglutarate <=> Oxaloacetate + L-Glutamate (R00355, EC 2.6.1.1). Catalysed by aspartate aminotransferase: electrica_01738; aspartate aminotransferase: aspC.
* Oxaloacetate <=> Phosphoenolpyruvate. ATP + Oxaloacetate <=> ADP + Phosphoenolpyruvate + CO2 (R00341, EC 4.1.1.49). Catalysed by phosphoenolpyruvate carboxykinase (ATP): pckA (electrica_00330).
* Phosphoenolpyruvate + Glycerone <=> Pyruvate + Glycerone phosphate (R01012, EC 2.7.1.121). Catalysed by phosphoenolpyruvate---glycerone phosphotransferase subunit DhaK: dhaK (electrica_00602).
* Pyruvate <=> Phosphoenolpyruvate. ATP + Pyruvate + H2O <=> AMP + Phosphoenolpyruvate + Orthophosphate (R00199, EC 2.7.9.2). Catalysed by pyruvate, water dikinase: ppsA (electrica_02107).
* Pyruvate <=> Phosphoenolpyruvate. ATP + Pyruvate <=> ADP + Phosphoenolpyruvate (R00200, EC 2.7.1.40). Catalysed by pyruvate kinase: pykA (electrica_01872), pykF (electrica_02123).
* Pyruvate <=> Acetyl-CoA. Pyruvate + CoA + NAD+ <=> Acetyl-CoA + CO2 + NADH + H+ (R00209, EC 1.2.1.104). Catalysed by pyruvate dehydrogenase E1 component: aceE (electrica_04219); dihydrolipoyl dehydrogenase: lpd, lpdA; pyruvate dehydrogenase E2 component (dihydrolipoyllysine-residue acetyltransferase): pdhC (electrica_04073), aceF (electrica_04218).
* Pyruvate <=> Acetyl-CoA. 2 Reduced ferredoxin + Acetyl-CoA + CO2 + 2 H+ <=> 2 Oxidized ferredoxin + Pyruvate + CoA (R01196, EC 1.2.7.1). Catalysed by pyruvate-ferredoxin/flavodoxin oxidoreductase: nifJ_1 (electrica_02741), nifJ_2 (electrica_03291).
* 4-Coumarate <=> 4-Hydroxystyrene. 4-Coumarate <=> 4-Hydroxystyrene + CO2 (R02952, EC 4.1.1.102). Catalysed by flavin prenyltransferase: pad1_1, pad1_2.
* Feruloyl-CoA <=> 4-Hydroxy-3-methoxyphenyl-beta-hydroxypropanoyl-CoA. Feruloyl-CoA + H2O <=> 4-Hydroxy-3-methoxyphenyl-beta-hydroxypropanoyl-CoA (R05772, EC 4.1.2.61). Catalysed by feruloyl-CoA hydratase/lyase: electrica_04643.
* 4-Hydroxy-3-methoxyphenyl-beta-hydroxypropanoyl-CoA <=> 4-Hydroxy-3-methoxy-benzaldehyde. 4-Hydroxy-3-methoxyphenyl-beta-hydroxypropanoyl-CoA <=> 4-Hydroxy-3-methoxy-benzaldehyde + Acetyl-CoA (R05773, EC 4.1.2.61). Catalysed by feruloyl-CoA hydratase/lyase: electrica_04643.
* Sinapyl alcohol <=> Syringyl lignin (R03919, EC 1.11.1.21). Catalysed by catalase-peroxidase: katG (electrica_02569).
* Dopamine <=> 3,4-Dihydroxyphenylacetaldehyde. Dopamine + H2O + Oxygen <=> 3,4-Dihydroxyphenylacetaldehyde + Ammonia + Hydrogen peroxide (R04300, EC 1.4.3.21). Catalysed by primary-amine oxidase: maoA (electrica_02721).
* L-Tyrosine <=> 3-(4-Hydroxyphenyl)pyruvate. L-Tyrosine + 2-Oxoglutarate <=> 3-(4-Hydroxyphenyl)pyruvate + L-Glutamate (R00734, EC 2.6.1.1, 2.6.1.57, 2.6.1.9). Catalysed by aspartate aminotransferase: electrica_01738; aspartate aminotransferase: aspC; histidinol-phosphate aminotransferase: hisC; aromatic-amino-acid transaminase: tyrB_2.
* Coniferyl alcohol <=> Guaiacyl lignin (R02596, EC 1.11.1.21). Catalysed by catalase-peroxidase: katG.
* 4-Coumaryl alcohol <=> p-Hydroxyphenyl lignin (R04007, EC 1.11.1.21). Catalysed by catalase-peroxidase: katG.
* Dimethylallyl diphosphate <=> tRNA containing 6-isopentenyladenosine. Dimethylallyl diphosphate + tRNA adenine <=> Diphosphate + tRNA containing 6-isopentenyladenosine (R01122, EC 2.5.1.75). Catalysed by tRNA dimethylallyltransferase: miaA (electrica_04636).
* Dimethylallyl diphosphate <=> 1-Hydroxy-2-methyl-2-butenyl 4-diphosphate. Dimethylallyl diphosphate + 2 Oxidized ferredoxin + H2O <=> 1-Hydroxy-2-methyl-2-butenyl 4-diphosphate + 2 Reduced ferredoxin + 2 H+ (R08210, EC 1.17.7.4). Catalysed by 4-hydroxy-3-methylbut-2-en-1-yl diphosphate reductase: ispH.
* Menaquinone <=> Menaquinol. Menaquinone + H+ + NADH <=> Menaquinol + NAD+ (R02964, EC 1.6.5.2). Catalysed by NAD(P)H dehydrogenase (quinone): kefF_2 (electrica_04412); NAD(P)H dehydrogenase (quinone): wrbA (electrica_03243); NAD(P)H dehydrogenase (quinone): qorB (electrica_04596).
* Isochorismate <=> (2S,3S)-2,3-Dihydro-2,3-dihydroxybenzoate. Isochorismate + H2O <=> (2S,3S)-2,3-Dihydro-2,3-dihydroxybenzoate + Pyruvate (R03037, EC 3.3.2.1). Catalysed by bifunctional isochorismate lyase / aryl carrier protein: entB (electrica_03705).
* (2S,3S)-2,3-Dihydro-2,3-dihydroxybenzoate <=> 2,3-Dihydroxybenzoate. (2S,3S)-2,3-Dihydro-2,3-dihydroxybenzoate + NAD+ <=> 2,3-Dihydroxybenzoate + NADH + H+ (R01505, EC 1.3.1.28). Catalysed by 2,3-dihydro-2,3-dihydroxybenzoate dehydrogenase: entA (electrica_03704).
* 2,3-Dihydroxybenzoate <=> Enterochelin. 6 ATP + 3 2,3-Dihydroxybenzoate + 3 L-Serine <=> Enterochelin + 6 AMP + 6 Diphosphate (R07644, EC 6.3.2.14). Catalysed by bifunctional isochorismate lyase / aryl carrier protein: entB; enterobactin synthetase component D / holo-[acyl-carrier protein] synthase: electrica_03717; 2,3-dihydroxybenzoate---[aryl-carrier protein] ligase: entE (electrica_03706); L-serine---[L-seryl-carrier protein] ligase: entF (electrica_03713).
* Isochorismate <=> Salicylate. Isochorismate <=> Salicylate + Pyruvate (R06602, EC 4.2.99.21). Catalysed by salicylate synthetase: mbtI (electrica_01772).
* Phylloquinol <=> Phylloquinone. Phylloquinone + NADH + H+ <=> Phylloquinol + NAD+ (R03816, EC 1.6.5.2). Catalysed by NAD(P)H dehydrogenase (quinone): kefF_2; NAD(P)H dehydrogenase (quinone): wrbA; NAD(P)H dehydrogenase (quinone): qorB.
* (S)-2-Acetolactate <=> (R)-Acetoin. (S)-2-Acetolactate <=> (R)-Acetoin + CO2 (R02948, EC 4.1.1.5). Catalysed by acetolactate decarboxylase: alsD (electrica_02169).
* Diacetyl <=> (S)-Acetoin. Diacetyl + NADH + H+ <=> (S)-Acetoin + NAD+ (R09078, EC 1.1.1.304). Catalysed by meso-butanediol dehydrogenase / (S,S)-butanediol dehydrogenase / diacetyl reductase: budC_1 (electrica_00804), budC_2 (electrica_02167).
* L-Valine <=> 3-Methyl-2-oxobutanoic acid. L-Valine + Pyruvate <=> 3-Methyl-2-oxobutanoic acid + L-Alanine (R01215, EC 2.6.1.66). Catalysed by valine--pyruvate aminotransferase: avtA (electrica_00169); alanine-synthesizing transaminase: alaA (electrica_01467).
* L-Histidine <=> Histamine. L-Histidine <=> Histamine + CO2 (R01167, EC 4.1.1.22). Catalysed by histidine decarboxylase: hdc (electrica_00039).
* 2-Oxoglutarate <=> Succinyl-CoA. 2-Oxoglutarate + CoA + NAD+ <=> Succinyl-CoA + CO2 + NADH + H+ (R08549, EC 1.2.1.105). Catalysed by 2-oxoglutarate dehydrogenase E1 component: sucA (electrica_03596); dihydrolipoyl dehydrogenase: lpd, lpdA; 2-oxoglutarate dehydrogenase E2 component (dihydrolipoamide succinyltransferase): sucB (electrica_03595).
* L-Glutamate <=> 2-Oxoglutarate. 2 L-Glutamate + NADP+ <=> L-Glutamine + 2-Oxoglutarate + NADPH + H+ (R00114, EC 1.4.1.13). Catalysed by glutamate synthase (NADPH) large chain: gltB (electrica_00471); glutamate synthase (NADPH) small chain: gltD_1 (electrica_00470).
* L-Glutamate <=> L-Glutamyl 5-phosphate. ATP + L-Glutamate <=> ADP + L-Glutamyl 5-phosphate (R00239, EC 2.7.2.11). Catalysed by glutamate 5-kinase: proB (electrica_04053).
* L-Glutamate <=> N-Acetyl-L-glutamate. Acetyl-CoA + L-Glutamate <=> CoA + N-Acetyl-L-glutamate (R00259, EC 2.3.1.1). Catalysed by amino-acid N-acetyltransferase: argA (electrica_00889).
* N-Acetyl-L-glutamate <=> N-Acetyl-L-glutamate 5-phosphate. ATP + N-Acetyl-L-glutamate <=> ADP + N-Acetyl-L-glutamate 5-phosphate (R02649, EC 2.7.2.8). Catalysed by acetylglutamate kinase: argB (electrica_04938).
* L-Glutamate + L-Aspartate 4-semialdehyde <=> 2-Oxoglutarate + L-2,4-Diaminobutanoate (R06977, EC 2.6.1.76). Catalysed by diaminobutyrate-2-oxoglutarate transaminase: dat (electrica_02556).
* Links L-2,4-Diaminobutanoate and 1,3-Diaminopropane. L-2,4-Diaminobutanoate <=> 1,3-Diaminopropane + CO2 (R07650, EC 4.1.1.86). Catalysed by L-2,4-diaminobutyrate decarboxylase: ddc (electrica_02557).
* Uroporphyrinogen I <=> Coproporphyrinogen I. Uroporphyrinogen I <=> Coproporphyrinogen I + 4 CO2 (R04972, EC 4.1.1.37). Catalysed by uroporphyrinogen decarboxylase: hemE.
* Heme <=> Heme O. Heme + H2O + trans,trans-Farnesyl diphosphate <=> Heme O + Diphosphate (R07411, EC 2.5.1.141). Catalysed by heme o synthase: cyoE (electrica_03930).
* 3-Phospho-D-glycerate <=> 3-Phospho-D-glyceroyl phosphate. ATP + 3-Phospho-D-glycerate <=> ADP + 3-Phospho-D-glyceroyl phosphate (R01512, EC 2.7.2.3). Catalysed by phosphoglycerate kinase: pgk (electrica_00758).
* 3-Phospho-D-glycerate <=> 3-Phosphonooxypyruvate. 3-Phospho-D-glycerate + NAD+ <=> 3-Phosphonooxypyruvate + NADH + H+ (R01513, EC 1.1.1.95). Catalysed by D-3-phosphoglycerate dehydrogenase / 2-oxoglutarate reductase: serA (electrica_00765).
* L-Serine <=> Pyruvate. L-Serine <=> Pyruvate + Ammonia (R00220, EC 4.3.1.17, 4.3.1.19). Catalysed by L-serine dehydratase: sdaB (electrica_00918), sdaA (electrica_01914); threonine dehydratase: ilvA (electrica_04913).
* L-Serine <=> O-Phospho-L-serine. O-Phospho-L-serine + H2O <=> L-Serine + Orthophosphate (R00582, EC 3.1.3.3). Catalysed by phosphoserine phosphatase: serB_2 (electrica_04335).
* O-Phospho-L-serine <=> 3-Phosphonooxypyruvate. O-Phospho-L-serine + 2-Oxoglutarate <=> 3-Phosphonooxypyruvate + L-Glutamate (R04173, EC 2.6.1.52). Catalysed by phosphoserine aminotransferase: serC (electrica_03376).
* L-Cystathionine <=> L-Homocysteine. L-Cystathionine + H2O <=> L-Homocysteine + Ammonia + Pyruvate (R01286, EC 4.4.1.13). Catalysed by cysteine-S-conjugate beta-lyase: metC_1 (electrica_00659); cysteine-S-conjugate beta-lyase: patB (electrica_02302).
* L-Homocysteine <=> L-Methionine. 5-Methyltetrahydrofolate + L-Homocysteine <=> Tetrahydrofolate + L-Methionine (R00946, EC 2.1.1.13). Catalysed by 5-methyltetrahydrofolate--homocysteine methyltransferase: metH (electrica_04788).
* 2-(2'-Methylthio)ethylmalic acid <=> 3-(2'-Methylthio)ethylmalic acid (R08620, EC 4.2.1.170). Catalysed by 3-isopropylmalate/(R)-2-methylmalate dehydratase large subunit: leuC.
* 2-Oxo-5-methylthiopentanoic acid <=> Homomethionine. 2-Oxo-5-methylthiopentanoic acid + L-Amino acid <=> Homomethionine + 2-Oxo acid (R08622, EC 2.6.1.-). Catalysed by branched-chain amino acid aminotransferase: ilvE.
* L-Homocysteine <=> L-Methionine. 5-Methyltetrahydropteroyltri-L-glutamate + L-Homocysteine <=> Tetrahydropteroyltri-L-glutamate + L-Methionine (R04405, EC 2.1.1.14). Catalysed by 5-methyltetrahydropteroyltriglutamate--homocysteine methyltransferase: xecA1 (electrica_03071), metE_2 (electrica_04865).
* L-Homocysteine <=> L-Methionine. S-Methyl-L-methionine + L-Homocysteine <=> 2 L-Methionine (R11063, EC 2.1.1.10). Catalysed by homocysteine S-methyltransferase: mmuM (electrica_04031).
* D-Glycerate <=> 2-Phospho-D-glycerate. D-Glycerate + ATP <=> 2-Phospho-D-glycerate + ADP (R08572, EC 2.7.1.165). Catalysed by glycerate 2-kinase: garK_1 (electrica_00553), garK_2 (electrica_00930).
* 2-Phospho-D-glycerate <=> Phosphoenolpyruvate. 2-Phospho-D-glycerate <=> Phosphoenolpyruvate + H2O (R00658, EC 4.2.1.11). Catalysed by enolase 1/2/3: eno (electrica_00936).
* 2-Phospho-D-glycerate <=> 3-Phospho-D-glycerate (R01518, EC 5.4.2.11, 5.4.2.12). Catalysed by 2,3-bisphosphoglycerate-dependent phosphoglycerate mutase: gpmA (electrica_03572); 2,3-bisphosphoglycerate-independent phosphoglycerate mutase: gpmI (electrica_00133); 2,3-bisphosphoglycerate-dependent phosphoglycerate mutase: pspA_2 (electrica_03058), pspB_2 (electrica_04328).
* Ammonia <=> L-Glutamine. L-Glutamine + H2O <=> L-Glutamate + Ammonia (R00256, EC 3.5.1.2, 6.3.5.5). Catalysed by glutaminase: glsA2 (electrica_02477); carbamoyl-phosphate synthase large subunit: carB; carbamoyl-phosphate synthase small subunit: carA.
* L-Proline <=> (S)-1-Pyrroline-5-carboxylate. L-Proline + NAD+ <=> (S)-1-Pyrroline-5-carboxylate + NADH + H+ (R01248, EC 1.5.1.2). Catalysed by pyrroline-5-carboxylate reductase: proC (electrica_04002).
* L-Proline <=> (S)-1-Pyrroline-5-carboxylate. L-Proline + NADP+ <=> (S)-1-Pyrroline-5-carboxylate + NADPH + H+ (R01251, EC 1.5.1.2). Catalysed by pyrroline-5-carboxylate reductase: proC.
* L-Proline <=> (S)-1-Pyrroline-5-carboxylate. L-Proline + Quinone <=> (S)-1-Pyrroline-5-carboxylate + Hydroquinone (R01253, EC 1.5.5.2). Catalysed by RHH-type transcriptional regulator, proline utilization regulon repressor / proline dehydrogenase / delta 1-pyrroline-5-carboxylate dehydrogenase: putA (electrica_03232).
* ATP + Glycerol <=> ADP + sn-Glycerol 3-phosphate (R00847, EC 2.7.1.30). Catalysed by glycerol kinase: glpK (electrica_00082).
* Links Glycerol and Glycerone. Glycerol + NAD+ <=> Glycerone + NADH + H+ (R01034, EC 1.1.1.6). Catalysed by glycerol dehydrogenase: gldA_1 (electrica_00310), dhaD (electrica_00603), gldA_4 (electrica_04945).
* Phosphatidate <=> CDP-diacylglycerol. CDP-diacylglycerol + H2O <=> CMP + Phosphatidate (R01797, EC 3.6.1.26). Catalysed by CDP-diacylglycerol pyrophosphatase: cdh (electrica_00086).
* CDP-diacylglycerol <=> Phosphatidylserine. CDP-diacylglycerol + L-Serine <=> CMP + Phosphatidylserine (R01800, EC 2.7.8.8). Catalysed by CDP-diacylglycerol---serine O-phosphatidyltransferase: pssA (electrica_01180).
* Phosphatidylserine <=> Phosphatidylethanolamine. Phosphatidylserine <=> Phosphatidylethanolamine + CO2 (R02055, EC 4.1.1.65). Catalysed by phosphatidylserine decarboxylase: psd (electrica_04654).
* Phosphatidate <=> CDP-diacylglycerol. CTP + Phosphatidate <=> Diphosphate + CDP-diacylglycerol (R01799, EC 2.7.7.41). Catalysed by phosphatidate cytidylyltransferase: cdsA (electrica_04158).
* Phosphatidate <=> 1-Acyl-sn-glycerol 3-phosphate. Phosphatidate + CoA <=> 1-Acyl-sn-glycerol 3-phosphate + Acyl-CoA (R02241, EC 2.3.1.51). Catalysed by 1-acyl-sn-glycerol-3-phosphate acyltransferase: plsC (electrica_00651).
* 1,2-Diacyl-sn-glycerol <=> Phosphatidate. ATP + 1,2-Diacyl-sn-glycerol <=> ADP + Phosphatidate (R02240, EC 2.7.1.107). Catalysed by diacylglycerol kinase (ATP): dgkA (electrica_04759).
* Phosphatidylcholine <=> (9Z,12Z,15Z)-Octadecatrienoic acid. Phosphatidylcholine + H2O <=> 1-Acyl-sn-glycero-3-phosphocholine + (9Z,12Z,15Z)-Octadecatrienoic acid (R07859, EC 3.1.1.4). Catalysed by phospholipase A1/A2: pldA (electrica_04873).
* Phosphatidylcholine <=> (9Z,12Z,15Z)-Octadecatrienoic acid. Phosphatidylcholine + H2O <=> 2-Acyl-sn-glycero-3-phosphocholine + (9Z,12Z,15Z)-Octadecatrienoic acid (R07860, EC 3.1.1.32). Catalysed by phospholipase A1/A2: pldA.
* ADP <=> ATP. ATP + NDP <=> ADP + Nucleoside triphosphate (R00331, EC 2.7.4.6). Catalysed by nucleoside-diphosphate kinase: ndk (electrica_01262).
* L-Glutamate 5-semialdehyde <=> L-Glutamyl 5-phosphate. L-Glutamate 5-semialdehyde + Orthophosphate + NADP+ <=> L-Glutamyl 5-phosphate + NADPH + H+ (R03313, EC 1.2.1.41). Catalysed by glutamate-5-semialdehyde dehydrogenase: proA (electrica_04054).
* N-Acetyl-L-glutamate 5-semialdehyde <=> N-Acetyl-L-glutamate 5-phosphate. N-Acetyl-L-glutamate 5-semialdehyde + Orthophosphate + NADP+ <=> N-Acetyl-L-glutamate 5-phosphate + NADPH + H+ (R03443, EC 1.2.1.38). Catalysed by N-acetyl-gamma-glutamyl-phosphate reductase: argC (electrica_04939).
* L-Ornithine <=> Putrescine. L-Ornithine <=> Putrescine + CO2 (R00670, EC 4.1.1.17). Catalysed by ornithine decarboxylase: speC (electrica_00717).
* N-Methylputrescine <=> 1-Methylpyrrolinium. N-Methylputrescine + Oxygen + H+ <=> 1-Methylpyrrolinium + Hydrogen peroxide + Ammonia (R04027, EC 1.4.3.21). Catalysed by primary-amine oxidase: maoA.
* S-Adenosylmethioninamine + Putrescine <=> Spermidine. S-Adenosylmethioninamine + Putrescine <=> 5'-Methylthioadenosine + Spermidine (R01920, EC 2.5.1.16). Catalysed by spermidine synthase: speE (electrica_04208).
* sn-Glycerol 3-phosphate <=> Glycerone phosphate. sn-Glycerol 3-phosphate + NAD+ <=> Glycerone phosphate + NADH + H+ (R00842, EC 1.1.1.94). Catalysed by glycerol-3-phosphate dehydrogenase (NAD(P)+): gpsA (electrica_00137).
* sn-Glycerol 3-phosphate <=> Glycerone phosphate. sn-Glycerol 3-phosphate + NADP+ <=> Glycerone phosphate + NADPH + H+ (R00844, EC 1.1.1.94). Catalysed by glycerol-3-phosphate dehydrogenase (NAD(P)+): gpsA.
